Gut microbiome atlas model msp_0968c: Porphyrin and chlorophyll metabolism
Organism: Veillonella magna (metagenomic species pangenome msp_0968c)
49 reactions.
The model file names no subsystems; reactions are grouped by the subsystem or pathway that their identifiers have in BiGG, VMH, KEGG or MetaCyc, so a group may be only a fragment of its pathway.

1. 5-Aminolevulinate hydro-lyase(adding 5-aminolevulinate and (rxn00029), EC 4.2.1.24
   2 5-Aminolevulinate -> 2 H2O + H+ + Porphobilinogen  (cytosol)

2. Porphobilinogen ammonia-lyase (polymerizing) (rxn00060), EC 2.5.1.61, 4.3.1.8
   H2O + 4 Porphobilinogen -> 4 NH3 + Hydroxymethylbilane  (cytosol)

3. Hydroxymethylbilane hydro-lyase(cyclizing) (rxn02264), EC 4.2.1.75
   Hydroxymethylbilane <-> H2O + UroporphyrinogenIII  (cytosol)

4. S-Adenosyl-L-methionine:uroporphyrin-III C-methyltransferase (rxn02287), EC 2.1.1.107
   2 S-Adenosyl-L-methionine + UroporphyrinogenIII <-> 2 S-Adenosyl-homocysteine + 2 H+ + Precorrin 2  (cytosol)

5. S-Adenosyl-L-methionine:precorrin-4 C20-methyltransferase (rxn02775), EC 2.1.1.130
   S-Adenosyl-L-methionine + H+ + Precorrin 2 <-> S-Adenosyl-homocysteine + Precorrin 3A  (cytosol)

6. S-Adenosyl-L-methionine:1-precorrin-6Y C5,15-methyltransferase (rxn03491), EC 2.1.1.132
   2 S-Adenosyl-L-methionine + Precorrin 6B <-> CO2 + 2 S-Adenosyl-homocysteine + 2 H+ + Precorrin 8  (cytosol)

7. S-Adenosyl-L-methionine:precorrin-3B C17-methyltransferase (rxn03513), EC 2.1.1.131
   S-Adenosyl-L-methionine + Precorrin 3B <-> S-Adenosyl-homocysteine + 2 H+ + Precorrin 4  (cytosol)

8. S-adenosyl-L-methionine:precorrin-4 C11 methyltransferase (rxn03514), EC 2.1.1.133
   S-Adenosyl-L-methionine + Precorrin 4 <-> S-Adenosyl-homocysteine + H+ + Precorrin 5  (cytosol)

9. precorrin-3B C17-methyltransferase (rxn04047), EC 2.1.1.131
   S-Adenosyl-L-methionine + Cobalt-precorrin 3 <-> S-Adenosyl-homocysteine + H+ + Cobalt-precorrin 4  (cytosol)

10. cobalt-precorrin-4 methyltransferase (rxn04048), EC 2.1.1.133
   S-Adenosyl-L-methionine + Cobalt-precorrin 4 <-> S-Adenosyl-homocysteine + Cobalt-precorrin 5  (cytosol)

11. rxn07587, EC 2.1.1.195
   S-Adenosyl-homocysteine + H+ + Cobalt-precorrin 6 -> S-Adenosyl-L-methionine + Cobalt-precorrin 5B  (cytosol)

12. coproporphyrinogen-III:S-adenosyl-L-methionine (rxn04704), EC 1.3.99.22
   2 S-Adenosyl-L-methionine + CoproporphyrinogenIII <-> 2 CO2 + 2 L-Methionine + ProtoporphyrinogenIX + 2 5'-Deoxyadenosine  (cytosol)

13. Protoporphyrinogen-IX:oxygen oxidoreductase (rxn02304), EC 1.3.3.4
   3 O2 + 2 ProtoporphyrinogenIX -> 6 H2O + 2 Protoporphyrin  (cytosol)

14. Protoporphyrin ferro-lyase (rxn00224), EC 4.99.1.1
   Protoporphyrin + Fe2+ -> Heme + 2 H+  (cytosol)

15. Mg-protoporphyrin IX magnesium-lyase (rxn02733), EC 6.6.1.1
   H2O + ATP + Mg + Protoporphyrin <-> ADP + Phosphate + 3 H+ + Mg-protoporphyrin IX  (cytosol)

16. S-adenosyl-L-methionine:cobalt-factor-II C20-methyltransferase (rxn14270), EC 2.1.1.151
   S-Adenosyl-L-methionine + Cobalt-precorrin 2 <-> S-Adenosyl-homocysteine + Cobalt-factor III  (cytosol)

17. rxn07588, EC 2.1.1.-, 2.1.1.132
   S-Adenosyl-homocysteine + H+ + Cobalt-precorrin 7 -> S-Adenosyl-L-methionine + Cobalt-precorrin 6B  (cytosol)

18. precorrin-6A reductase (rxn04050), EC 1.3.1.54
   NADPH + H+ + Cobalt-precorrin 6 <-> NADP + Cobalt-precorrin 6B  (cytosol)

19. rxn07589, EC 2.1.1.196
   CO2 + S-Adenosyl-homocysteine + Cobalt-precorrin 8 -> S-Adenosyl-L-methionine + Cobalt-precorrin 7  (cytosol)

20. rxn07586, EC 3.7.1.12
   H+ + Acetaldehyde + Cobalt-precorrin 5B -> H2O + Cobalt-precorrin 5  (cytosol)

21. Precorrin 8X 11,12-methylmutase (rxn03512), EC 5.4.1.2
   H+ + Precorrin 8 <-> Hydrogenobyrinate  (cytosol)

22. rxn06887, EC 6.3.5.9
   2 H2O + 2 ATP + 2 L-Glutamine + Hydrogenobyrinate <-> 2 ADP + 2 Phosphate + 2 L-Glutamate + 2 H+ + Hydrogenobyrinate diamide  (cytosol)

23. adenosylcobyric acid synthase (glutamine-hydrolysing) (rxn03540), EC 6.3.5.10
   4 H2O + 4 ATP + 4 L-Glutamine + Adenosyl cobyrinate diamide <-> 4 ADP + 4 Phosphate + 4 L-Glutamate + 4 H+ + Adenosylcobyric acid  (cytosol)

24. L-Glutamate:tRNA(Glu) ligase (AMP-forming) (rxn06937), EC 6.1.1.17, 6.1.1.24
   ATP + L-Glutamate + H+ + tRNA-Glu -> PPi + AMP + L-Glutamyl-tRNA-Glu  (cytosol)

25. L-glutamate-semialdehyde: NADP+ (rxn06591), EC 1.2.1.70
   NADPH + H+ + L-Glutamyl-tRNA-Glu <-> NADP + L-Glutamate1-semialdehyde + tRNA-Glu  (cytosol)

26. (S)-4-Amino-5-oxopentanoate 4,5-aminomutase (rxn01629), EC 5.4.3.8
   5-Aminolevulinate <-> L-Glutamate1-semialdehyde  (cytosol)

27. rxn06979, EC 6.3.1.-
   2 H2O + 2 ATP + 2 L-Glutamine + Cobyrinate <-> 2 ADP + 2 Phosphate + 2 L-Glutamate + 2 H+ + Cob(II)yrinate diamide  (cytosol)

28. cobaltochelatase (rxn10476), EC 6.6.1.2
   H2O + ATP + Co2+ + Hydrogenobyrinate diamide <-> ADP + Phosphate + 2 H+ + Cob(II)yrinate diamide  (cytosol)

29. adenosylcobyric acid:(R)-1-aminopropan-2-yl phosphate ligase (rxn04384), EC 6.3.1.10
   ATP + (R)-1-Aminopropan-2-yl phosphate + Adenosylcobyric acid <-> ADP + Phosphate + 2 H+ + Adenosyl cobinamide phosphate  (cytosol)

30. Adenosyl cobinamide kinase (rxn03536), EC 2.7.1.156
   ADP + H+ + Adenosyl cobinamide phosphate -> ATP + Adenosyl cobinamide  (cytosol)

31. adenosylcobinamide amidohydrolase (rxn03541), EC 3.5.1.90
   H2O + Adenosyl cobinamide -> 1-Aminopropan-2-ol + Adenosylcobyric acid  (cytosol)

32. ATP:cobinamide Cobeta-adenosyltransferase (rxn05029), EC 2.5.1.17
   Triphosphate + Adenosyl cobinamide -> ATP + Cobinamide  (cytosol)

33. adenosylcobyric acid:(R)-1-aminopropan-2-ol ligase (ADP-forming) (rxn05054), EC 6.3.1.10
   ADP + Phosphate + H+ + Adenosyl cobinamide -> ATP + 1-Aminopropan-2-ol + Adenosylcobyric acid  (cytosol)

34. Adenosyl cobinamide phosphate guanyltransferase (rxn03537), EC 2.7.7.62
   GTP + H+ + Adenosyl cobinamide phosphate <-> PPi + Adenosylcobinamide-GDP  (cytosol)

35. Adenosylcobalamin 5'-phosphate synthase (rxn03538), EC 2.7.8.26
   alpha-Ribazole + Adenosylcobinamide-GDP <-> GMP + Calomide  (cytosol)

36. cob(I)alamin adenosyltransferase (rxn08194), EC 2.5.1.17
   ATP + Cbl <-> Calomide + Triphosphate  (cytosol)

37. ATP:cob(I)yrinic acid-a,c-diamide Cobeta-adenosyltransferase (rxn03535), EC 2.5.1.17
   Triphosphate + Adenosyl cobyrinate diamide -> ATP + Cob(I)yrinate diamide  (cytosol)

38. rxn04413, EC 2.7.1.156
   GDP + H+ + Adenosyl cobinamide phosphate -> GTP + Adenosyl cobinamide  (cytosol)

39. Uroporphyrinogen-III carboxy-lyase (rxn02288), EC 4.1.1.37
   4 H+ + UroporphyrinogenIII <-> 4 CO2 + CoproporphyrinogenIII  (cytosol)

40. Coproporphyrinogen:oxygen oxidoreductase(decarboxylating) (rxn02303), EC 1.3.3.3
   O2 + 2 H+ + CoproporphyrinogenIII -> 2 H2O + 2 CO2 + ProtoporphyrinogenIX  (cytosol)

41. Fe(II):oxygen oxidoreductase (rxn00056), EC 1.16.3.1
   O2 + 4 H+ + 4 Fe2+ -> 2 H2O + 4 fe3  (cytosol)

42. Bilirubin:oxygen oxidoreductase (rxn01724), EC 1.3.3.5
   O2 + 2 Bilirubin -> 2 H2O + 2 Biliverdin  (cytosol)

43. Nicotinate-nucleotide:dimethylbenzimidazole (rxn02897), EC 2.4.2.21
   Nicotinate ribonucleotide + Dimethylbenzimidazole <-> H+ + Niacin + alpha-Ribazole 5'-phosphate  (cytosol)

44. alpha-ribazole 5-phosphate phosphatase (rxn03150), EC 3.1.3.73
   H2O + alpha-Ribazole 5'-phosphate -> Phosphate + H+ + alpha-Ribazole  (cytosol)

45. Uroporphyrinogen I carboxy-lyase (rxn03384), EC 4.1.1.37
   4 H+ + UroporphyrinogenI <-> 4 CO2 + CoproporphyrinogenI  (cytosol)

46. precorrin-6Y:NADP+ oxidoreductase (rxn03492), EC 1.3.1.54
   NADP + Precorrin 6B <-> NADPH + H+ + Precorrin 6A  (cytosol)

47. sirohydrochlorin cobalt-lyase (rxn04045), EC 4.99.1.3
   Cobalt-precorrin 2 -> 2 H+ + Co2+ + Sirohydrochlorin  (cytosol)

48. precorrin-8X methylmutase (rxn04052), EC 5.4.1.2
   Cobalt-precorrin 8 <-> Cobyrinate  (cytosol)

49. L-threonine-O-3-phosphate carboxy-lyase (rxn04385), EC 4.1.1.81
   H+ + L-Threonine phosphate -> CO2 + (R)-1-Aminopropan-2-yl phosphate  (cytosol)